# Biotin metabolism - Amycolatopsis sp. EV170708-02-1
KEGG pathway amye00780
Organism: Amycolatopsis sp. EV170708-02-1 (Prokaryotes > Bacteria > Actinomycetota > Amycolatopsis)
The steps and any description are KEGG's general ones. This genome's genes are matched to them by orthology.
Class: Metabolism > Metabolism of cofactors and vitamins

[Biotin biosynthesis, pimeloyl-ACP/CoA => biotin (module M00123, complete in this genome)]
Step 1: Pimeloyl-[acyl-carrier protein] => 8-Amino-7-oxononanoate. Pimeloyl-[acyl-carrier protein] + L-Alanine <=> 8-Amino-7-oxononanoate + Acyl-carrier protein + CO2 (R10124, EC 2.3.1.47). Catalysed by 8-amino-7-oxononanoate synthase: MJQ72_28550.
Step 2: New starting compound: Pimeloyl-CoA => 8-Amino-7-oxononanoate. Pimeloyl-CoA + L-Alanine <=> 8-Amino-7-oxononanoate + CoA + CO2 (R03210, EC 2.3.1.47). Catalysed by 8-amino-7-oxononanoate synthase: MJQ72_28550.
Step 3: 8-Amino-7-oxononanoate => 7,8-Diaminononanoate. S-Adenosyl-L-methionine + 8-Amino-7-oxononanoate <=> S-Adenosyl-4-methylthio-2-oxobutanoate + 7,8-Diaminononanoate (R03231, EC 2.6.1.62). Catalysed by adenosylmethionine---8-amino-7-oxononanoate aminotransferase: MJQ72_27835.
Step 4: 7,8-Diaminononanoate => Dethiobiotin. ATP + 7,8-Diaminononanoate + CO2 <=> ADP + Orthophosphate + Dethiobiotin (R03182, EC 6.3.3.3). Catalysed by dethiobiotin synthetase: bioD (MJQ72_27820).
Step 5: Dethiobiotin => Biotin. Dethiobiotin + Sulfur donor + 2 S-Adenosyl-L-methionine + 2 e- + 2 H+ <=> Biotin + 2 L-Methionine + 2 5'-Deoxyadenosine (R01078, EC 2.8.1.6). Catalysed by biotin synthase: bioB (MJQ72_27815).

[Pimeloyl-ACP biosynthesis, BioC-BioH pathway, malonyl-ACP => pimeloyl-ACP (module M00572, partly present)]
Step 1: Malonyl-[acyl-carrier protein] => Malonyl-[acp] methyl ester. Reaction R09543. No gene is listed for this step.
Step 2: Malonyl-[acp] methyl ester => 3-Ketoglutaryl-[acp] methyl ester. Malonyl-[acp] methyl ester + Malonyl-[acyl-carrier protein] <=> 3-Ketoglutaryl-[acp] methyl ester + CO2 + Acyl-carrier protein (R10115, EC 2.3.1.179). Catalysed by 3-oxoacyl-[acyl-carrier-protein] synthase II: MJQ72_16615, MJQ72_16630, MJQ72_28320, MJQ72_34830.
Step 3: 3-Ketoglutaryl-[acp] methyl ester => 3-Hydroxyglutaryl-[acp] methyl ester. 3-Ketoglutaryl-[acp] methyl ester + NADPH + H+ <=> 3-Hydroxyglutaryl-[acp] methyl ester + NADP+ (R10116, EC 1.1.1.100). Catalysed by 3-oxoacyl-[acyl-carrier protein] reductase: fabG (MJQ72_02275), MJQ72_07015, MJQ72_07335, MJQ72_09420, fabG (MJQ72_16595), MJQ72_31180, MJQ72_34285, MJQ72_40225, MJQ72_40705, MJQ72_42065, MJQ72_42625.
Step 4: 3-Hydroxyglutaryl-[acp] methyl ester => Enoylglutaryl-[acp] methyl ester. 3-Hydroxyglutaryl-[acp] methyl ester <=> Enoylglutaryl-[acp] methyl ester + H2O (R10117, EC 4.2.1.59). Catalysed by 3-hydroxyacyl-[acyl-carrier-protein] dehydratase: MJQ72_16600, MJQ72_16605.
Step 5: Enoylglutaryl-[acp] methyl ester => Glutaryl-[acp] methyl ester. Reaction R10118. No gene is listed for this step.
Step 6: Glutaryl-[acp] methyl ester => 3-Ketopimeloyl-[acp] methyl ester. Glutaryl-[acp] methyl ester + Malonyl-[acyl-carrier protein] <=> 3-Ketopimeloyl-[acp] methyl ester + CO2 + Acyl-carrier protein (R10119, EC 2.3.1.179). Catalysed by 3-oxoacyl-[acyl-carrier-protein] synthase II: MJQ72_16615, MJQ72_16630, MJQ72_28320, MJQ72_34830.
Step 7: 3-Ketopimeloyl-[acp] methyl ester => 3-Hydroxypimeloyl-[acp] methyl ester. 3-Ketopimeloyl-[acp] methyl ester + NADPH + H+ <=> 3-Hydroxypimeloyl-[acp] methyl ester + NADP+ (R10120, EC 1.1.1.100). Catalysed by 3-oxoacyl-[acyl-carrier protein] reductase: fabG, MJQ72_07015, MJQ72_07335, MJQ72_09420, MJQ72_31180, MJQ72_34285, MJQ72_40225, MJQ72_40705, MJQ72_42065, MJQ72_42625.
Step 8: 3-Hydroxypimeloyl-[acp] methyl ester => Enoylpimeloyl-[acp] methyl ester. 3-Hydroxypimeloyl-[acp] methyl ester <=> Enoylpimeloyl-[acp] methyl ester + H2O (R10121, EC 4.2.1.59). Catalysed by 3-hydroxyacyl-[acyl-carrier-protein] dehydratase: MJQ72_16600, MJQ72_16605.
Step 9: Enoylpimeloyl-[acp] methyl ester => Pimeloyl-[acyl-carrier protein] methyl ester. Reaction R10122. No gene is listed for this step.
Step 10: Pimeloyl-[acyl-carrier protein] methyl ester => Pimeloyl-[acyl-carrier protein]. Reaction R09725. No gene is listed for this step.

[Further reactions]
* 8-Amino-7-(carboxyamino)nonanoate => Dethiobiotin. 8-Amino-7-(carboxyamino)nonanoate + ATP <=> Dethiobiotin + ADP + Orthophosphate (R12934, EC 6.3.3.3). Catalysed by dethiobiotin synthetase: bioD.
* Biotin => Biotinyl-5'-AMP. ATP + Biotin <=> Diphosphate + Biotinyl-5'-AMP (R01074, EC 6.3.4.15). Catalysed by BirA family transcriptional regulator, biotin operon repressor / biotin---[acetyl-CoA-carboxylase] ligase: MJQ72_36725.
* Biotinyl-5'-AMP => Holo-[carboxylase]. Biotinyl-5'-AMP + Apo-[carboxylase] <=> AMP + Holo-[carboxylase] (R05145, EC 6.3.4.15). Catalysed by BirA family transcriptional regulator, biotin operon repressor / biotin---[acetyl-CoA-carboxylase] ligase: MJQ72_36725.

[Modules complete in this genome]
* Biotin biosynthesis, pimeloyl-ACP/CoA => biotin (M00123)
